KBase model GCF_000746645.1: Fructose and mannose metabolism
Organism: Acinetobacter baumannii
3 reactions and 4 genes.
The model file names no subsystems; reactions are grouped by the subsystem or pathway that their identifiers have in BiGG, VMH, KEGG or MetaCyc, so a group may be only a fragment of its pathway.

reaction | equation | compartment | EC | gene rule | PMID
ATP:D-fructose-1-phosphate 6-phosphotransferase | ATP + D-fructose-1-phosphate ⇌ ADP + H+ + D-fructose-1,6-bisphosphate | cytosol | 2.7.1.56 | IX87_RS20830 | -
D-Fructose 1-phosphate D-glyceraldehyde-3-phosphate-lyase | D-fructose-1-phosphate ⇌ Glycerone-phosphate + D-Glyceraldehyde | cytosol | 4.1.2.13 | IX87_RS02305 | -
D-Mannose 6-phosphate 1,6-phosphomutase | D-mannose-6-phosphate ⇌ D-Mannose1-phosphate | cytosol | 5.4.2.8 | IX87_RS01650 and IX87_RS14630 | -

Genes: IX87_RS20830, IX87_RS02305, IX87_RS01650, IX87_RS14630